Glycerophospholipid metabolism in Geobacillus thermoglucosidasius (strain C56-YS93)
Subsystem of Path2Models BMID000000141669, a genome-scale metabolic model of Geobacillus thermoglucosidasius (strain C56-YS93). It holds 25 reactions and 28 genes.
The model assigns no subsystems; reactions are grouped by the KEGG pathway of their KEGG reaction, so a group may be only a fragment of its pathway. Arrows are two-way because the pipeline did not curate directions.

1. CDP-diacylglycerol:L-serine 3-phosphatidyltransferase, EC 2.7.8.8
   H(+) + CMP + 3-sn-phosphatidyl-L-serine ⇌ a CDP-diacylglycerol + L-serine  (intracellular)
   Genes: Geoth_1147 or MetaCyc_GHH3_1184_MONOMER

2. CTP:phosphatidate cytidyltransferase, EC 2.7.7.41
   H(+) + diphosphate(3-) + a CDP-diacylglycerol ⇌ H(+) + a 1,2-diacylglycerol-3-phosphate + CTP(3-)  (intracellular)
   Genes: Geoth_2666 or MetaCyc_GHH3_2714_MONOMER

3. acyl-CoA:1-acyl-sn-glycerol-3-phosphate 2-O-acyltransferase, EC 2.3.1.51
   a 1,2-diacylglycerol-3-phosphate + CoA ⇌ 1-acyl-sn-glycerol 3-phosphate + acyl-CoA  (intracellular)
   Genes: Geoth_1439 or MetaCyc_GHH3_1476_MONOMER

4. acyl-CoA:sn-glycerol-3-phosphate 1-O-acyltransferase, EC 2.3.1.15
   CoA + 1-acyl-sn-glycerol 3-phosphate ⇌ acyl-CoA + sn-glycerol 3-phosphate(2-)  (intracellular)
   Genes: Geoth_2120 or Geoth_2734 or MetaCyc_GHH3_2168_MONOMER

5. sn-Glycero-3-phosphoethanolamine glycerophosphohydrolase, EC 3.1.4.2, 3.1.4.46
   H2O + sn-glycero-3-phosphoethanolamine zwitterion ⇌ H(+) + ethanolamine + sn-glycerol 3-phosphate(2-)  (intracellular)
   Genes: Geoth_0640 or Geoth_1301 or Geoth_2186

6. L-1-phosphatidylethanolamine:L-serine phosphatidyltransferase, EC 2.7.8.29
   ethanolamine + 3-sn-phosphatidyl-L-serine ⇌ sn-glycero-3-phosphoethanolamine zwitterion + L-serine  (intracellular)
   Genes: Geoth_1148

7. 1-Acyl-sn-glycero-3-phosphoethanolamine aldehydohydrolase, EC 3.1.1.5
   H2O + 1-acyl-sn-glycero-3-phosphoethanolamine ⇌ H(+) + sn-glycero-3-phosphoethanolamine zwitterion + fatty acid anion  (intracellular)
   Genes: Geoth_0815

8. L-2-Lysophosphatidylethanolamine aldehydohydrolase, EC 3.1.1.5
   H2O + 2-acyl-sn-glycero-3-phosphoethanolamine ⇌ sn-glycero-3-phosphoethanolamine zwitterion + fatty acid anion  (intracellular)
   Genes: Geoth_0815

9. R02744, EC 3.1.1.5
   H2O + 2-acylglycerophosphocholine ⇌ H(+) + L-alpha-glycerophosphocholine + fatty acid anion  (intracellular)
   Genes: Geoth_0815

10. 1-Acyl-sn-glycero-3-phosphocholine acylhydrolase, EC 3.1.1.4, 3.1.1.5
   H2O + 1-acylglycerophosphocholine ⇌ L-alpha-glycerophosphocholine + fatty acid anion  (intracellular)
   Genes: Geoth_0815

11. sn-Glycero-3-phosphocholine glycerophosphohydrolase, EC 3.1.4.2, 3.1.4.46
   H2O + L-alpha-glycerophosphocholine ⇌ H(+) + sn-glycerol 3-phosphate(2-) + choline  (intracellular)
   Genes: Geoth_0640 or Geoth_1301 or Geoth_2186

12. sn-Glycerol-3-phosphate:NAD+ 2-oxidoreductase, EC 1.1.1.261, 1.1.1.8, 1.1.1.94
   H(+) + NADH(2-) + glycerone phosphate ⇌ sn-glycerol 3-phosphate(2-) + NAD(+)  (intracellular)
   Genes: Geoth_1451

13. sn-Glycerol-3-phosphate:NADP+ 2-oxidoreductase, EC 1.1.1.261, 1.1.1.94
   H(+) + NADPH + glycerone phosphate ⇌ NADP(+) + sn-glycerol 3-phosphate(2-)  (intracellular)
   Genes: Geoth_1451 or MetaCyc_GHH3_1488_MONOMER

14. sn-Glycerol-3-phosphate:(acceptor) 2-oxidoreductase, EC 1.1.5.3, 1.1.99.5
   H(+) + sn-glycerol 3-phosphate(2-) + FAD ⇌ H(+) + FADH2 + glycerone phosphate  (intracellular)
   Genes: Geoth_1517

15. CDP-diacylglycerol:sn-glycerol-3-phosphate 3-phosphatidyltransferase, EC 2.7.8.5
   H(+) + CMP + 3-(3-sn-phosphatidyl)-sn-glycerol 1-phosphate ⇌ a CDP-diacylglycerol + sn-glycerol 3-phosphate(2-)  (intracellular)
   Genes: Geoth_2626 or MetaCyc_GHH3_2674_MONOMER

16. CDP-diacylglycerol:phosphatidylglycerol 3-phosphatidyltransferase, EC 2.7.8.-, 2.7.8.5
   H(+) + CMP + a cardiolipin ⇌ a CDP-diacylglycerol + sn-glycerol 3-phosphate(2-)  (intracellular)
   Genes: Geoth_3045 or Geoth_3846 or MetaCyc_GHH3_3094_MONOMER

17. R07390, EC 2.7.8.-
   alditol + a cardiolipin ⇌ 2 sn-glycerol 3-phosphate(2-)  (intracellular)
   Genes: Geoth_3045 or Geoth_3846 or MetaCyc_GHH3_3094_MONOMER

18. CTP:sn-glycerol-3-phosphate cytidylyltransferase, EC 2.7.7.39
   H(+) + diphosphate(3-) + CDP-glycerol(2-) ⇌ H(+) + CTP(3-) + sn-glycerol 3-phosphate(2-)  (intracellular)

19. CTP:1,2-diacyl-sn-glycerol 3-phosphotransferase, EC 2.7.1.174
   H(+) + a 1,2-diacylglycerol-3-phosphate + CDP ⇌ 1,2-diacyl-sn-glycerol + CTP(3-)  (intracellular)
   Genes: Geoth_1186

20. ATP:1,2-diacylglycerol 3-phosphotransferase, EC 2.7.1.107
   H(+) + a 1,2-diacylglycerol-3-phosphate + ADP ⇌ ATP + 1,2-diacyl-sn-glycerol  (intracellular)
   Genes: Geoth_1186 or MetaCyc_GHH3_1223_MONOMER

21. S-adenosyl-L-methionine:1,2-diacyl-sn-glycerol 3-amino-3-carboxypropyltransferase
   H(+) + a diacylglycerolhomoserine + 5'-S-methyl-5'-thioadenosine ⇌ S-adenosyl-L-methionine + 1,2-diacyl-sn-glycerol  (intracellular)
   Genes: Geoth_3611

22. 1,2-diacyl-sn-glycerol 3-phosphate phosphohydrolase, EC 3.1.3.4, 3.1.3.81
   1,2-diacyl-sn-glycerol + phosphate ⇌ a 1,2-diacylglycerol-3-phosphate + H2O  (intracellular)
   Genes: Geoth_1186

23. Phosphatidylglycerophosphate phosphohydrolase, EC 3.1.3.27
   H2O + 3-(3-sn-phosphatidyl)-sn-glycerol 1-phosphate ⇌ sn-glycerol 3-phosphate(2-) + phosphate  (intracellular)
   Genes: MetaCyc_GHH3_613_MONOMER

24. Phsophatidyl-L-serine carboxy-lyase, EC 4.1.1.65
   H(+) + 3-sn-phosphatidyl-L-serine ⇌ CO(2) + sn-glycero-3-phosphoethanolamine zwitterion  (intracellular)
   Genes: Geoth_1148 or MetaCyc_GHH3_1185_MONOMER

25. Geranylgeranyl diphosphate:sn-glyceryl phosphate geranylgeranyltransferase, EC 2.5.1.41
   diphosphate(3-) + sn-3-O-(geranylgeranyl)glycerol 1-phosphate(2-) ⇌ sn-glycerol 1-phosphate(2-) + Geranylgeranyl diphosphate  (intracellular)
   Genes: MetaCyc_GHH3_3708_MONOMER